One subsystem of KBase model GCF_000012725.1, a genome-scale metabolic model of Nitrobacter winogradskyi Nb-255: 9 reactions and 5 genes.
The model file names no subsystems; reactions are grouped by the subsystem or pathway that their identifiers have in BiGG, VMH, KEGG or MetaCyc, so a group may be only a fragment of its pathway.

reaction | equation | compartment | EC | gene rule | PMID
D-ribulose 5-phosphate formate-lyase (L-3,4-dihydroxybutan-2-one 4-phosphate-forming) | D-Ribulose5-phosphate -> Formate + H+ + 3-4-dihydroxy-2-butanone4-phosphate | cytosol | 4.1.99.12 | NWI_RS03165 | -
5-amino-6-(D-ribitylamino)uracil butanedionetransferase | 4--1-D-Ribitylamino-5-aminouracil + 3-4-dihydroxy-2-butanone4-phosphate <-> 2 H2O + Phosphate + H+ + 6-7-Dimethyl-8--1-D-ribityllumazine | cytosol | 2.5.1.78 | NWI_RS08985 | -
6,7-Dimethyl-8-(1-D-ribityl)lumazine:6,7-dimethyl-8-(1-D-ribityl)lumazine 2,3-butanediyltransferase | H+ + 2 6-7-Dimethyl-8--1-D-ribityllumazine -> Riboflavin + 4--1-D-Ribitylamino-5-aminouracil | cytosol | 2.5.1.9 | NWI_RS08990 | -
ATP:riboflavin 5'-phosphotransferase | ATP + Riboflavin <-> ADP + FMN + H+ | cytosol | 2.7.1.26 | NWI_RS13215 | -
ATP:FMN adenylyltransferase | ATP + FMN -> PPi + FAD | cytosol | 2.7.7.2 | NWI_RS13215 | -
GTP 7,8-8,9-dihydrolase (diphosphate-forming) | 3 H2O + GTP -> PPi + Formate + 3 H+ + 2,5-Diamino-6-(5'-phosphoribosylamino)-4-pyrimidineone | cytosol | 3.5.4.25 | NWI_RS03165 | -
2,5-Diamino-6-hydroxy-4-(5-phosphoribosylamino)-pyrimidine 2-aminohydrolase | H2O + H+ + 2,5-Diamino-6-(5'-phosphoribosylamino)-4-pyrimidineone -> NH3 + 5-Amino-6--5-phosphoribosylaminouracil | cytosol | 3.5.4.26 | NWI_RS08995 | -
5-amino-6-(5-phosphoribitylamino)uracil:NADP+ 1'-oxidoreductase | NADP + 5-Amino-6--5-phosphoribitylaminouracil <-> NADPH + H+ + 5-Amino-6--5-phosphoribosylaminouracil | cytosol | 1.1.1.193 | NWI_RS08995 | -
pyrimidine phosphatase | H2O + 5-Amino-6--5-phosphoribitylaminouracil -> Phosphate + 4--1-D-Ribitylamino-5-aminouracil | cytosol | 3.1.3.-, 3.1.3.104 | - | -

Genes: NWI_RS03165, NWI_RS13215, NWI_RS08985, NWI_RS08990, NWI_RS08995

Subsystem: Riboflavin metabolism